One subsystem of 16bestgem Phytophthora infestans, a genome-scale metabolic model of Phytophthora infestans: 4 reactions and 64 genes.

reaction | equation | compartment | EC | gene rule | PMID
GSHTRAN-RXN | glutathione + RX → a glutathione-S-conjugate + Halide | cytosol | - | (PITG_09636T0 and PITG_09578T0) or (PITG_10979T0 and PITG_10974T0) or (PITG_12864T0) or (PITG_00565T0 and PITG_00564T0) or (PITG_03229T0 and PITG_03226T0 and PITG_03228T0) or (PITG_06409T0) or (PITG_22310T0 and PITG_09846T0) or (PITG_09221T0) or (PITG_15531T0 and PITG_17682T0 and PITG_11353T0 and PITG_13563T0 and PITG_05516T0) or (PITG_13392T0) or (PITG_11406T0) or (PITG_12959T0 and PITG_12989T0 and PITG_12949T0 and PITG_12990T0 and PITG_12958T0) or (PITG_21011T0) or (PITG_05380T0 and PITG_05356T0) or (PITG_22257T0 and PITG_05581T0 and PITG_05577T0 and PITG_05582T0 and PITG_05583T0 and PITG_05580T0 and PITG_09238T0) or (PITG_15491T0 and PITG_04906T0) or (PITG_07865T0) or (PITG_09878T0) or (PITG_05576T0) or (PITG_12833T0) or (PITG_17156T0) or (PITG_12834T0) or (PITG_09880T0) or (PITG_12835T0) or (PITG_12827T0) | -
RXN-6641 | a glutathione-S-conjugate + H2O → an (L-cysteinylglycine)-S-conjugate + L-glutamate | cytosol | - | PITG_00757T0 and PITG_00754T0 | -
TRANS-RXN-358 | a glutathione-S-conjugate [cytosol] + ATP [cytosol] + H2O [cytosol] → a glutathione-S-conjugate [extracellular] + ADP [cytosol] + phosphate [cytosol] + H+ [cytosol] | several | - | (PITG_14771T0 and PITG_22554T0 and PITG_06670T0 and PITG_06668T0 and PITG_15023T0 and PITG_15276T0 and PITG_10106T0 and PITG_22281T0 and PITG_06671T0) or (PITG_14014T0 and PITG_06205T0) | -
L-cysteine-S-conjugate thiol-lyase (deaminating) | an L-cysteine-S-conjugate + H2O → a thiol + pyruvate + ammonium | cytosol | - | (PITG_03827T0) or (PITG_13402T0) or (PITG_10590T0) or (PITG_03678T0) | -

Genes: PITG_09636T0, PITG_09578T0, PITG_10979T0, PITG_10974T0, PITG_12864T0, PITG_00565T0, PITG_00564T0, PITG_03229T0, PITG_03226T0, PITG_03228T0, PITG_06409T0, PITG_22310T0, PITG_09846T0, PITG_09221T0, PITG_15531T0, PITG_17682T0, PITG_11353T0, PITG_13563T0, PITG_05516T0, PITG_13392T0, PITG_11406T0, PITG_12959T0, PITG_12989T0, PITG_12949T0, PITG_12990T0, PITG_12958T0, PITG_21011T0, PITG_05380T0, PITG_05356T0, PITG_22257T0, PITG_05581T0, PITG_05577T0, PITG_05582T0, PITG_05583T0, PITG_05580T0, PITG_09238T0, PITG_15491T0, PITG_04906T0, PITG_07865T0, PITG_09878T0, PITG_05576T0, PITG_12833T0, PITG_17156T0, PITG_12834T0, PITG_09880T0, PITG_12835T0, PITG_12827T0, PITG_00757T0, PITG_00754T0, PITG_03827T0, PITG_13402T0, PITG_10590T0, PITG_03678T0, PITG_14771T0, PITG_22554T0, PITG_06670T0, PITG_06668T0, PITG_15023T0, PITG_15276T0, PITG_10106T0, PITG_22281T0, PITG_06671T0, PITG_14014T0, PITG_06205T0

Subsystem: glutathione-mediated detoxification II